Naphthalene degradation in Brevundimonas subvibrioides (strain ATCC 15264 / DSM 4735 / LMG 14903 / NBRC 16000 / CB 81)
Subsystem of Path2Models BMID000000140284, a genome-scale metabolic model of Brevundimonas subvibrioides (strain ATCC 15264 / DSM 4735 / LMG 14903 / NBRC 16000 / CB 81). It holds 2 reactions and 2 genes.
The model assigns no subsystems; reactions are grouped by the KEGG pathway of their KEGG reaction, so a group may be only a fragment of its pathway. Arrows are two-way because the pipeline did not curate directions.

reaction | equation | compartment | EC | gene rule | PMID
1-hydroxymethylnaphthalene:NAD+ oxidoreductase | H(+) + NADH(2-) + 1-naphthaldehyde ⇌ (1-naphthyl)methanol + NAD(+) | intracellular | 1.1.1.1 | Bresu_3128 or Bresu_3195 | -
(2-naphthyl)methanol:NAD+ oxidoreductase | H(+) + NADH(2-) + 2-naphthaldehyde ⇌ (2-naphthyl)methanol + NAD(+) | intracellular | 1.1.1.1, 1.1.1.90 | Bresu_3128 or Bresu_3195 | -